MetaCyc:methylglyoxal degradation III in an organism or community that the file does not name
Subsystem of Model Exported from COBRA Toolbox (emilpaulitz/PCM), a genome-scale metabolic model of an organism or community that the file does not name. It holds 4 reactions and 4 genes.

- NADPH + H+, proton + Methylglyoxal => NADP+ + Hydroxyacetone in the chloroplast. aldose reductase (methylglyoxal), encoded by ATSus_1_1G37910. Imported from aragem model, gpr from Uniprot
- NADPH + H+, proton + Methylglyoxal => NADP+ + Hydroxyacetone in the chloroplast. aldose reductase (methylglyoxal), encoded by ATSus_1_3G54120. Imported from aragem model, gpr from Uniprot
- NADPH + H+, proton + Methylglyoxal => NADP+ + Hydroxyacetone in the chloroplast. aldose reductase (methylglyoxal), encoded by ATSus_1_4G26870. Imported from aragem model, gpr from Uniprot
- NADPH + H+, proton + Methylglyoxal => NADP+ + Hydroxyacetone in the chloroplast. aldose reductase (methylglyoxal), encoded by ATSus_1_5G13700. Imported from aragem model, gpr from Uniprot

Genes: ATSus_1_1G37910, ATSus_1_3G54120, ATSus_1_4G26870, ATSus_1_5G13700